EcuniculiEC2 (maureencarey/paradigm): Purine and Pyrimidine Biosynthesis
Organism: an organism or community that the file does not name
3 reactions and 5 genes.
The model file names no subsystems; reactions are grouped by the subsystem or pathway that their identifiers have in BiGG, VMH, KEGG or MetaCyc, so a group may be only a fragment of its pathway.

1. CTP synthase (glutamine), EC 6.3.4.2
   ATP + L-Glutamine + H2O + UTP -> ADP + CTP + L-Glutamate + 2 H+ + Phosphate  (cytosol)
   Genes: AEWQ_110870-t26_1-p1

2. Guanylate kinase  GMPdATP, EC 2.7.4.8
   DATP + GMP -> DADP + GDP  (cytosol)
   Genes: AEWQ_011050-t26_1-p1

3. YUMP synthetase
   Alpha-D-Ribose 5-phosphate + Uracil -> H2O + Pseudouridine 5 phosphate C9H11N2O9P  (cytosol)
   Genes: AEWQ_040820-t26_1-p1 or AEWQ_051020-t26_1-p1 or AEWQ_111610-t26_1-p1